Escherichia coli serotype O:7 O antigen biosynthesis in an organism or community that the file does not name
Subsystem of bin_006 (David-Lee86/min-com-choc), a genome-scale metabolic model of an organism or community that the file does not name. It holds 7 reactions and 5 genes.

1. UDP-N-acetylglucosamine:undecaprenylphosphate N-acetylglucosamine -1-phosphate transferase (GLCNACPTRANS-RXN)
   UDP-N-acetyl-α-D-glucosamine + di-trans,octa-cis-undecaprenyl phosphate -> α-D-GlcNAc-PP-Und + UMP  (cytosol)
   Genes: (bin_006_contig1_5480_5770_+) or (bin_006_contig13_11950_13047_+) or (bin_006_contig1_6074_6583_+)

2. RXN-14558
   UDP-α-D-galactose + α-D-GlcNAc-PP-Und -> β-D-Gal-(1→3)-α-D-GlcNAc-PP-Und + UDP + H+  (cytosol)
   Genes: (bin_006_contig49_197490_197936_+) or (bin_006_contig49_197978_198232_+)

3. RXN-22096
   GDP-α-D-mannose + β-D-Gal-(1→3)-α-D-GlcNAc-PP-Und -> α-D-Man-(1→4)-β-D-Gal-(1→3)-α-D-GlcNAc-PP-Und + GDP + H+  (cytosol)

4. RXN-22097
   dTDP-N-acetylviosamine + α-D-Man-(1→4)-β-D-Gal-(1→3)-α-D-GlcNAc-PP-Und -> β-D-Qui4NAc-(1→2)-α-D-Man-(1→4)-β-D-Gal-(1→3)-α-D-GlcNAc-PP-Und + dTDP + H+  (cytosol)

5. RXN-22098
   dTDP-β-L-rhamnose + β-D-Qui4NAc-(1→2)-α-D-Man-(1→4)-β-D-Gal-(1→3)-α-D-GlcNAc-PP-Und -> β-D-Qui4NAc-(1→2)-[α-L-Rha-(1→3)]-α-D-Man-(1→4)-β-D-Gal-(1→3)-α-D-GlcNAc-PP-Und + dTDP + H+  (cytosol)

6. TRANS-RXN-444
   β-D-Qui4NAc-(1→2)-[α-L-Rha-(1→3)]-α-D-Man-(1→4)-β-D-Gal-(1→3)-α-D-GlcNAc-PP-Und [cytosol] + H+ [extracellular] -> β-D-Qui4NAc-(1→2)-[α-L-Rha-(1→3)]-α-D-Man-(1→4)-β-D-Gal-(1→3)-α-D-GlcNAc-PP-Und [extracellular] + H+ [cytosol]

7. RXN-22099
   β-D-Qui4NAc-(1→2)-[α-L-Rha-(1→3)]-α-D-Man-(1→4)-β-D-Gal-(1→3)-α-D-GlcNAc-PP-Und -> Escherichia coli serotype O:7 O antigen + di-trans,octa-cis-undecaprenyl diphosphate + H+  (cytosol)

Genes: bin_006_contig49_197490_197936_+, bin_006_contig49_197978_198232_+, bin_006_contig1_5480_5770_+, bin_006_contig13_11950_13047_+, bin_006_contig1_6074_6583_+